# De Novo Triacylglycerol Biosynthesis TG(18:0/22:5(7Z,10Z,13Z,16Z,19Z)/24:1(15Z)) (SMP0090111, PW091131)

Organism: Rattus norvegicus
Category: Metabolic
Propagated by homology from PW019701

## Summary
A triglyceride (TG, triacylglycerol, TAG, or triacylglyceride) is an ester derived from glycerol and three fatty acids. Triglycerides are the main constituents of body fat in humans and other animals, as well as vegetable fat. They are also present in the blood to enable the bidirectional transference of adipose fat and blood glucose from the liver, and are a major component of human skin oils (Wikipedia). De novo biosynthesis of triglycerides is also known as the phosphatidic acid pathway, and it is mainly associated with the liver and adipose tissue. All membrane-localized enzymes are coloured dark green in the image. First, dihydroxyacetone phosphate (or glycerone phosphate) from glycolysis is used by the cytosolic enzyme glycerol-3-phosphate dehydrogenase [NAD(+)] to synthesize sn-glycerol 3-phosphate. Second, the mitochondrial outer membrane enzyme glycerol-3-phosphate acyltransferase esterifies an acyl-group to the sn-1 position of sn-glycerol 3-phosphate to form 1-acyl-sn-glycerol 3-phosphate (lysophosphatidic acid or LPA). The next three steps are localized to the endoplasmic reticulum membrane. The enzyme 1-acyl-sn-glycerol-3-phosphate acyltransferase converts LPA into phosphatidic acid (1,2-diacyl-sn-glycerol 3-phosphate) by esterifying an acyl-group to the sn-2 position of the glycerol backbone. Next, magnesium-dependent phosphatidate phosphatase catalyzes the conversion of phosphatidic acid into diacylglycerol. Last, the enzyme diacylglycerol O-acyltransferase synthesizes triacylglycerol from diacylglycerol and a fatty acyl-CoA.

## Reactions and transport
1. NADH + Dihydroxyacetone phosphate + Hydrogen Ion => NAD + Glycerol 3-phosphate; catalyst: Glycerol-3-phosphate dehydrogenase [NAD(+)], cytoplasmic (Gpd1l)
2. Stearoyl-CoA + Glycerol 3-phosphate => Coenzyme A + LPA(18:0/0:0); catalyst: Glycerol-3-phosphate acyltransferase 2, mitochondrial (Gpat2)
3. Transport: LPA(18:0/0:0) [Mitochondrial Outer Membrane] => LPA(18:0/0:0) [Endoplasmic Reticulum Membrane]
4. Clupanodonoyl-CoA + LPA(18:0/0:0) => Coenzyme A + PA(18:0/22:5(7Z,10Z,13Z,16Z,19Z)); catalyst: 1-acylglycerol-3-phosphate O-acyltransferase 1
5. PA(18:0/22:5(7Z,10Z,13Z,16Z,19Z)) + Water => Phosphate + DG(18:0/22:5(7Z,10Z,13Z,16Z,19Z)/0:0); catalyst: Lipin 2
6. Nervonoyl-CoA + DG(18:0/22:5(7Z,10Z,13Z,16Z,19Z)/0:0) => Coenzyme A + TG(18:0/22:5(7Z,10Z,13Z,16Z,19Z)/24:1(15Z)); catalyst: Diacylglycerol O-acyltransferase (Dgat1)

## Linked pathways
Glycolysis via Dihydroxyacetone phosphate

## Proteins
Glycerol-3-phosphate dehydrogenase [NAD(+)] (Gpd1l, D3ZAP9); Glycerol-3-phosphate acyltransferase 2, mitochondrial (Gpat2, D3ZI76); 1-acylglycerol-3-phosphate O-acyltransferase 1; Lipin 2; Diacylglycerol O-acyltransferase 1 (Dgat1, Q9ERM3)

## Metabolites
Clupanodonoyl-CoA; Coenzyme A; DG(18:0/22:5(7Z,10Z,13Z,16Z,19Z)/0:0); Dihydroxyacetone phosphate; Glycerol 3-phosphate; Hydrogen Ion; LPA(18:0/0:0); NAD; NADH; Nervonoyl-CoA; PA(18:0/22:5(7Z,10Z,13Z,16Z,19Z)); Phosphate; Stearoyl-CoA; TG(18:0/22:5(7Z,10Z,13Z,16Z,19Z)/24:1(15Z)); Water